Carbon fixation in photosynthetic organisms in Shewanella sediminis HAW-EB3
Subsystem of KBase model GCF_000018025.1, a genome-scale metabolic model of Shewanella sediminis HAW-EB3. It holds 3 reactions and 3 genes.
The model file names no subsystems; reactions are grouped by the subsystem or pathway that their identifiers have in BiGG, VMH, KEGG or MetaCyc, so a group may be only a fragment of its pathway.

- Sedoheptulose 1,7-bisphosphate <=> Glycerone-phosphate + D-Erythrose4-phosphate in the cytosol. Sedoheptulose 1,7-bisphosphate D-glyceraldehyde-3-phosphate-lyase (EC 4.1.2.-, 4.1.2.13), encoded by SSED_RS04520. KEGG R01829.
- D-fructose-6-phosphate + Glyceraldehyde3-phosphate <=> D-Xylulose5-phosphate + D-Erythrose4-phosphate in the cytosol. D-Fructose 6-phosphate:D-glyceraldehyde-3-phosphate glycolaldehyde transferase (EC 2.2.1.1), encoded by SSED_RS04505. KEGG R01067.
- Phosphate + D-fructose-6-phosphate => H2O + Acetylphosphate + D-Erythrose4-phosphate in the cytosol. D-fructose-6-phosphate D-erythrose-4-phosphate-lyase (adding phosphate; acetyl-phosphate-forming) (EC 4.1.2.22), encoded by SSED_RS06085. KEGG R00761.